GDP-glucose biosynthesis in an organism or community that the file does not name
Subsystem of GCA_042849935.1 (dienerlab/2026_strain_course), a genome-scale metabolic model of an organism or community that the file does not name. It holds 42 reactions and 3 genes.

1. ATP:D-glucose 6-phosphotransferase (rxn00216_c0), EC 2.7.1.1, 2.7.1.2
   D-Glucose + ATP → H+ + ADP + D-glucose-6-phosphate  (cytosol)
   Genes: BAABZL010000001_1_518
   KEGG R00299; MetaNetX MNXR100612

2. alpha-D-Glucose 1-phosphate 1,6-phosphomutase (rxn00704_c0), EC 5.4.2.2
   Glucose-1-phosphate ⇌ D-glucose-6-phosphate  (cytosol)
   Genes: BAABZL010000001_1_4992
   KEGG R08639; MetaNetX MNXR102548

3. ITP:D-glucose 6-phosphotransferase (rxn00518_c0), EC 2.7.1.1, 2.7.1.2
   D-Glucose + ITP → H+ + D-glucose-6-phosphate + IDP  (cytosol)
   Genes: BAABZL010000001_1_518
   KEGG R00725; MetaNetX MNXR105324

4. ATP:D-fructose 6-phosphotransferase (rxn00547_c0), EC 2.7.1.4
   ATP + D-Fructose → H+ + ADP + D-fructose-6-phosphate  (cytosol)
   Genes: BAABZL010000001_1_518
   KEGG R00760; MetaNetX MNXR106668

5. ITP:D-fructose 6-phosphotransferase (rxn00635_c0), EC 2.7.1.1, 2.7.1.2
   ITP + D-Fructose → H+ + IDP + D-fructose-6-phosphate  (cytosol)
   Genes: BAABZL010000001_1_518
   KEGG R00876; MetaNetX MNXR106729

6. D-Ribose 1,5-phosphomutase (rxn00778_c0), EC 5.4.2.7
   Ribose 1-phosphate ⇌ ribose-5-phosphate  (cytosol)
   Genes: BAABZL010000001_1_36 or BAABZL010000001_1_4992
   MetaNetX MNXR106810

7. dATP:D-glucose 6-phosphotransferase (rxn00841_c0), EC 2.7.1.1, 2.7.1.2
   D-Glucose + dATP → H+ + D-glucose-6-phosphate + dADP  (cytosol)
   Genes: BAABZL010000001_1_518
   KEGG R01139; MetaNetX MNXR105325

8. dATP:D-fructose 6-phosphotransferase (rxn00842_c0), EC 2.7.1.1, 2.7.1.2
   D-Fructose + dATP → H+ + D-fructose-6-phosphate + dADP  (cytosol)
   Genes: BAABZL010000001_1_518
   KEGG R01140; MetaNetX MNXR106836

9. ATP:D-mannose 6-phosphotransferase (rxn00975_c0), EC 2.7.1.1, 2.7.1.2
   ATP + D-Mannose → H+ + ADP + D-mannose-6-phosphate  (cytosol)
   Genes: BAABZL010000001_1_518
   KEGG R01326; MetaNetX MNXR95795

10. ITP:D-mannose 6-phosphotransferase (rxn00976_c0), EC 2.7.1.1, 2.7.1.2
   ITP + D-Mannose → H+ + IDP + D-mannose-6-phosphate  (cytosol)
   Genes: BAABZL010000001_1_518
   KEGG R01327; MetaNetX MNXR105328

11. dATP:D-mannose 6-phosphotransferase (rxn00978_c0), EC 2.7.1.1, 2.7.1.2
   dATP + D-Mannose → H+ + D-mannose-6-phosphate + dADP  (cytosol)
   Genes: BAABZL010000001_1_518
   KEGG R01330; MetaNetX MNXR105329

12. ATP:beta-D-glucose 6-phosphotransferase (rxn01169_c0), EC 2.7.1.1, 2.7.1.2
   beta-D-Glucose + ATP → H+ + ADP + beta-D-Glucose 6-phosphate  (cytosol)
   Genes: BAABZL010000001_1_518
   KEGG R01600; MetaNetX MNXR107081

13. alpha-D-glucose 1,6-phosphomutase (rxn12204_c0), EC 5.4.2.2
   Glucose-1-phosphate ⇌ beta-D-Glucose 6-phosphate  (cytosol)
   Genes: BAABZL010000001_1_4992

14. ATP:D-glucosamine 6-phosphotransferase (rxn01439_c0), EC 2.7.1.1, 2.7.1.2
   ATP + GLUM → H+ + ADP + D-Glucosamine phosphate  (cytosol)
   Genes: BAABZL010000001_1_518
   KEGG R01961; MetaNetX MNXR100613

15. ITP:D-glucosamine 6-phosphotransferase (rxn01442_c0), EC 2.7.1.1, 2.7.1.2
   ITP + GLUM → H+ + IDP + D-Glucosamine phosphate  (cytosol)
   Genes: BAABZL010000001_1_518
   KEGG R01964; MetaNetX MNXR105330

16. dATP:D-glucosamine 6-phosphotransferase (rxn01443_c0), EC 2.7.1.1, 2.7.1.2
   dATP + GLUM → H+ + D-Glucosamine phosphate + dADP  (cytosol)
   Genes: BAABZL010000001_1_518
   KEGG R01965; MetaNetX MNXR105331

17. ATP:D-hexose 6-phosphotransferase (rxn02042_c0), EC 2.7.1.1, 2.7.1.2
   ATP + D-Hexose → ADP + D-Hexose 6-phosphate  (cytosol)
   Genes: BAABZL010000001_1_518
   KEGG R02848; MetaNetX MNXR107773

18. ITP:D-hexose 6-phosphotransferase (rxn02043_c0), EC 2.7.1.1, 2.7.1.2
   ITP + D-Hexose → IDP + D-Hexose 6-phosphate  (cytosol)
   Genes: BAABZL010000001_1_518
   KEGG R02849; MetaNetX MNXR107774

19. dATP:D-hexose 6-phosphotransferase (rxn02044_c0), EC 2.7.1.1, 2.7.1.2
   dATP + D-Hexose → dADP + D-Hexose 6-phosphate  (cytosol)
   Genes: BAABZL010000001_1_518
   KEGG R02850; MetaNetX MNXR107775

20. ATP:D-hexose 6-phosphotransferase (rxn02057_c0), EC 2.7.1.1, 2.7.1.2
   ATP + Sorbitol → H+ + ADP + Sorbitol 6-phosphate  (cytosol)
   Genes: BAABZL010000001_1_518
   KEGG R02865; MetaNetX MNXR107786

21. ITP:D-hexose 6-phosphotransferase (rxn02059_c0), EC 2.7.1.1, 2.7.1.2
   ITP + Sorbitol → H+ + IDP + Sorbitol 6-phosphate  (cytosol)
   Genes: BAABZL010000001_1_518
   KEGG R02867; MetaNetX MNXR107788

22. dATP:D-hexose 6-phosphotransferase (rxn02060_c0), EC 2.7.1.1, 2.7.1.2
   dATP + Sorbitol → H+ + dADP + Sorbitol 6-phosphate  (cytosol)
   Genes: BAABZL010000001_1_518
   KEGG R02868; MetaNetX MNXR107789

23. alpha-D-Hexose 1-phosphate 1,6-phosphomutase (rxn02379_c0), EC 5.4.2.2
   alpha-D-Hexose 1-phosphate ⇌ alpha-D-Hexose 6-phosphate  (cytosol)
   Genes: BAABZL010000001_1_4992
   KEGG R03319; MetaNetX MNXR108091

24. ITP:D-glucose 6-phosphotransferase (rxn15058_c0), EC 2.7.1.1, 2.7.1.2
   ITP + ALPHA-D-GLUCOSE → H+ + IDP + 6-O-phosphonato-alpha-D-glucopyranose  (cytosol)
   Genes: BAABZL010000001_1_518

25. ITP:D-glucose 6-phosphotransferase (rxn15059_c0), EC 2.7.1.1, 2.7.1.2
   beta-D-Glucose + ITP → H+ + IDP + beta-D-Glucose 6-phosphate  (cytosol)
   Genes: BAABZL010000001_1_518

26. ATP:D-fructose 6-phosphotransferase (rxn15081_c0), EC 2.7.1.4
   ATP + D-Fructose → H+ + ADP + 6-O-phosphonato-beta-D-fructofuranose  (cytosol)
   Genes: BAABZL010000001_1_518

27. ITP:D-fructose 6-phosphotransferase (rxn15084_c0), EC 2.7.1.1, 2.7.1.2
   ITP + D-Fructose → H+ + IDP + 6-O-phosphonato-beta-D-fructofuranose  (cytosol)
   Genes: BAABZL010000001_1_518

28. D-Ribose 1,5-phosphomutase (rxn15115_c0), EC 5.4.2.7
   Ribose 1-phosphate ⇌ alpha-D-Ribose 5-phosphate  (cytosol)
   Genes: BAABZL010000001_1_36 or BAABZL010000001_1_4992

29. dATP:D-glucose 6-phosphotransferase (rxn15148_c0), EC 2.7.1.1, 2.7.1.2
   dATP + ALPHA-D-GLUCOSE → H+ + dADP + 6-O-phosphonato-alpha-D-glucopyranose  (cytosol)
   Genes: BAABZL010000001_1_518

30. dATP:D-glucose 6-phosphotransferase (rxn15149_c0), EC 2.7.1.1, 2.7.1.2
   beta-D-Glucose + dATP → H+ + dADP + beta-D-Glucose 6-phosphate  (cytosol)
   Genes: BAABZL010000001_1_518

31. dATP:D-fructose 6-phosphotransferase (rxn15150_c0), EC 2.7.1.1, 2.7.1.2
   D-Fructose + dATP → H+ + dADP + 6-O-phosphonato-beta-D-fructofuranose  (cytosol)
   Genes: BAABZL010000001_1_518

32. ATP:D-mannose 6-phosphotransferase (rxn15173_c0), EC 2.7.1.1, 2.7.1.2
   ATP + ALPHA-D-MANNOSE → H+ + ADP + D-mannose-6-phosphate  (cytosol)
   Genes: BAABZL010000001_1_518

33. ATP:D-mannose 6-phosphotransferase (rxn15174_c0), EC 2.7.1.1, 2.7.1.2
   ATP + beta-D-Mannose → H+ + ADP + D-mannose-6-phosphate  (cytosol)
   Genes: BAABZL010000001_1_518

34. ITP:D-mannose 6-phosphotransferase (rxn15175_c0), EC 2.7.1.1, 2.7.1.2
   ITP + ALPHA-D-MANNOSE → H+ + IDP + D-mannose-6-phosphate  (cytosol)
   Genes: BAABZL010000001_1_518

35. ITP:D-mannose 6-phosphotransferase (rxn15176_c0), EC 2.7.1.1, 2.7.1.2
   ITP + beta-D-Mannose → H+ + IDP + D-mannose-6-phosphate  (cytosol)
   Genes: BAABZL010000001_1_518

36. dATP:D-mannose 6-phosphotransferase (rxn15180_c0), EC 2.7.1.1, 2.7.1.2
   dATP + ALPHA-D-MANNOSE → H+ + D-mannose-6-phosphate + dADP  (cytosol)
   Genes: BAABZL010000001_1_518

37. dATP:D-mannose 6-phosphotransferase (rxn15181_c0), EC 2.7.1.1, 2.7.1.2
   dATP + beta-D-Mannose → H+ + D-mannose-6-phosphate + dADP  (cytosol)
   Genes: BAABZL010000001_1_518

38. ATP:alpha-D-glucose 6-phosphotransferase (rxn15249_c0), EC 2.7.1.1, 2.7.1.2
   ATP + ALPHA-D-GLUCOSE → H+ + ADP + 6-O-phosphonato-alpha-D-glucopyranose  (cytosol)
   Genes: BAABZL010000001_1_518

39. ATP:D-glucosamine 6-phosphotransferase (rxn15284_c0), EC 2.7.1.1, 2.7.1.2
   ATP + beta-D-Glucosamine → H+ + ADP + D-Glucosamine phosphate  (cytosol)
   Genes: BAABZL010000001_1_518

40. ITP:D-glucosamine 6-phosphotransferase (rxn15287_c0), EC 2.7.1.1, 2.7.1.2
   ITP + beta-D-Glucosamine → H+ + IDP + D-Glucosamine phosphate  (cytosol)
   Genes: BAABZL010000001_1_518

41. dATP:D-glucosamine 6-phosphotransferase (rxn15288_c0), EC 2.7.1.1, 2.7.1.2
   dATP + beta-D-Glucosamine → H+ + D-Glucosamine phosphate + dADP  (cytosol)
   Genes: BAABZL010000001_1_518

42. ATP:D-fructose 6-phosphotransferase (rxn15435_c0), EC 2.7.1.4
   ATP + FRUCTOSE → H+ + ADP + 6-O-phosphonato-beta-D-fructofuranose  (cytosol)
   Genes: BAABZL010000001_1_518

Genes: BAABZL010000001_1_518, BAABZL010000001_1_4992, BAABZL010000001_1_36